One subsystem of lane122s000527_megahit (franciscozorrilla/soil_auxo), a genome-scale metabolic model of an organism or community that the file does not name: 167 reactions and 72 genes (part 1 of 2).
The model file names no subsystems; reactions are grouped by the subsystem or pathway that their identifiers have in BiGG, VMH, KEGG or MetaCyc, so a group may be only a fragment of its pathway.

1. 1,2 diacylglycerol transport via flipping (periplasm to cytoplasm, n-C14:0)
   1,2-Diacyl-sn-glycerol (ditetradecanoyl, n-C14:0) [periplasm] → 1,2-Diacyl-sn-glycerol (ditetradecanoyl, n-C14:0) [cytosol]
   MetaNetX MNXR94676

2. 1,2 diacylglycerol transport via flipping (periplasm to cytoplasm, n-C16:0)
   1,2-Diacyl-sn-glycerol (dihexadecanoyl, n-C16:0) [periplasm] → 1,2-Diacyl-sn-glycerol (dihexadecanoyl, n-C16:0) [cytosol]
   MetaNetX MNXR94678

3. 1,2 diacylglycerol transport via flipping (periplasm to cytoplasm, n-C18:0)
   1,2-Diacyl-sn-glycerol (dioctadecanoyl, n-C18:0) [periplasm] → 1,2-Diacyl-sn-glycerol (dioctadecanoyl, n-C18:0) [cytosol]
   MetaNetX MNXR94680

4. 1,2 diacylglycerol transport via flipping (periplasm to cytoplasm, n-C18:1)
   1,2-Diacyl-sn-glycerol (dioctadec-11-enoyl, n-C18:1) [periplasm] → 1,2-Diacyl-sn-glycerol (dioctadec-11-enoyl, n-C18:1) [cytosol]
   MetaNetX MNXR94681

5. 2 5 diketo D gluconate transport via proton symport  reversible  periplasm
   2,5-diketo-D-gluconate [periplasm] + H+ [periplasm] → 2,5-diketo-D-gluconate [cytosol] + H+ [cytosol]

6. 2-Acyl-sn-glycero-3-phosphoethanolamine (n-C12:0) transporter via facilitated diffusion (periplasm)
   2-Acyl-sn-glycero-3-phosphoethanolamine (n-C12:0) [periplasm] → 2-Acyl-sn-glycero-3-phosphoethanolamine (n-C12:0) [cytosol]
   MetaNetX MNXR94750

7. 2-Acyl-sn-glycero-3-phosphoethanolamine (n-C14:0) transporter via facilitated diffusion (periplasm)
   2-Acyl-sn-glycero-3-phosphoethanolamine (n-C14:0) [periplasm] → 2-Acyl-sn-glycero-3-phosphoethanolamine (n-C14:0) [cytosol]
   MetaNetX MNXR94751

8. 2-Acyl-sn-glycero-3-phosphoethanolamine (n-C14:1) transporter via facilitated diffusion (periplasm)
   2-Acyl-sn-glycero-3-phosphoethanolamine (n-C14:1) [periplasm] → 2-Acyl-sn-glycero-3-phosphoethanolamine (n-C14:1) [cytosol]
   MetaNetX MNXR94752

9. 2-Acyl-sn-glycero-3-phosphoethanolamine (n-C16:0) transporter via facilitated diffusion (periplasm)
   2-Acyl-sn-glycero-3-phosphoethanolamine (n-C16:0) [periplasm] → 2-Acyl-sn-glycero-3-phosphoethanolamine (n-C16:0) [cytosol]
   MetaNetX MNXR94753

10. 2-Acyl-sn-glycero-3-phosphoethanolamine (n-C16:1) transporter via facilitated diffusion (periplasm)
   2-Acyl-sn-glycero-3-phosphoethanolamine (n-C16:1) [periplasm] → 2-Acyl-sn-glycero-3-phosphoethanolamine (n-C16:1) [cytosol]
   MetaNetX MNXR94754

11. 2-Acyl-sn-glycero-3-phosphoethanolamine (n-C18:0) transporter via facilitated diffusion (periplasm)
   2-Acyl-sn-glycero-3-phosphoethanolamine (n-C18:0) [periplasm] → 2-Acyl-sn-glycero-3-phosphoethanolamine (n-C18:0) [cytosol]
   MetaNetX MNXR94755

12. 2-Acyl-sn-glycero-3-phosphoethanolamine (n-C18:1) transporter via facilitated diffusion (periplasm)
   2-Acyl-sn-glycero-3-phosphoethanolamine (n-C18:1) [periplasm] → 2-Acyl-sn-glycero-3-phosphoethanolamine (n-C18:1) [cytosol]
   MetaNetX MNXR94756

13. 2-Acyl-sn-glycero-3-phosphoglycerol (n-C12:0) transporter via facilitated diffusion (periplasm)
   2-Acyl-sn-glycero-3-phosphoglycerol (n-C12:0) [periplasm] → 2-Acyl-sn-glycero-3-phosphoglycerol (n-C12:0) [cytosol]
   MetaNetX MNXR94764

14. 2-Acyl-sn-glycero-3-phosphoglycerol (n-C14:0) transporter via facilitated diffusion (periplasm)
   2-Acyl-sn-glycero-3-phosphoglycerol (n-C14:0) [periplasm] → 2-Acyl-sn-glycero-3-phosphoglycerol (n-C14:0) [cytosol]
   MetaNetX MNXR94765

15. 2-Acyl-sn-glycero-3-phosphoglycerol (n-C14:1) transporter via facilitated diffusion (periplasm)
   2-Acyl-sn-glycero-3-phosphoglycerol (n-C14:1) [periplasm] → 2-Acyl-sn-glycero-3-phosphoglycerol (n-C14:1) [cytosol]
   MetaNetX MNXR94766

16. 2-Acyl-sn-glycero-3-phosphoglycerol (n-C16:0) transporter via facilitated diffusion (periplasm)
   2-Acyl-sn-glycero-3-phosphoglycerol (n-C16:0) [periplasm] → 2-Acyl-sn-glycero-3-phosphoglycerol (n-C16:0) [cytosol]
   MetaNetX MNXR94767

17. 2-Acyl-sn-glycero-3-phosphoglycerol (n-C16:1) transporter via facilitated diffusion (periplasm)
   2-Acyl-sn-glycero-3-phosphoglycerol (n-C16:1) [periplasm] → 2-Acyl-sn-glycero-3-phosphoglycerol (n-C16:1) [cytosol]
   MetaNetX MNXR94768

18. 2-Acyl-sn-glycero-3-phosphoglycerol (n-C18:0) transporter via facilitated diffusion (periplasm)
   2-Acyl-sn-glycero-3-phosphoglycerol (n-C18:0) [periplasm] → 2-Acyl-sn-glycero-3-phosphoglycerol (n-C18:0) [cytosol]
   MetaNetX MNXR94769

19. 2-Acyl-sn-glycero-3-phosphoglycerol (n-C18:1) transporter via facilitated diffusion (periplasm)
   2-Acyl-sn-glycero-3-phosphoglycerol (n-C18:1) [periplasm] → 2-Acyl-sn-glycero-3-phosphoglycerol (n-C18:1) [cytosol]
   MetaNetX MNXR94770

20. 2 ketogluconate transporter
   2-Dehydro-D-gluconate [periplasm] + H+ [periplasm] → 2-Dehydro-D-gluconate [cytosol] + H+ [cytosol]
   MetaNetX MNXR94790

21. Na+/Isovalerate symport (periplasm)
   3-Methylbutanoic acid [periplasm] + Sodium [periplasm] → 3-Methylbutanoic acid [cytosol] + Sodium [cytosol]
   MetaNetX MNXR94917

22. Acetoacetate transport via proton symport  (periplasm)
   Acetoacetate [periplasm] + H+ [periplasm] → Acetoacetate [cytosol] + H+ [cytosol]
   Genes: k141_27_flag_1_multi_208_0000_len_83649_36
   MetaNetX MNXR95207

23. N-Acetyl-D-glucosamine transport via PEP:Pyr PTS  (periplasm)
   N-Acetyl-D-glucosamine [periplasm] + Phosphoenolpyruvate [cytosol] → N-Acetyl-D-glucosamine 6-phosphate [cytosol] + Pyruvate [cytosol]
   Genes: k141_30_flag_0_multi_214_9835_len_155476_49
   MetaNetX MNXR95253

24. Na+/Acetate symport (periplasm)
   Acetate [periplasm] + Sodium [periplasm] → Acetate [cytosol] + Sodium [cytosol]
   MetaNetX MNXR95430

25. Adenosine transport in via proton symport (periplasm)
   Adenosine [periplasm] + H+ [periplasm] → Adenosine [cytosol] + H+ [cytosol]
   Rhea 29987, 29988; MetaNetX MNXR95461

26. 2-oxoglutarate reversible transport via symport (periplasm)
   2-Oxoglutarate [periplasm] + H+ [periplasm] → 2-Oxoglutarate [cytosol] + H+ [cytosol]
   Genes: k141_31_flag_1_multi_201_0000_len_189515_83
   Rhea 29011, 29012; MetaNetX MNXR95661

27. L-alanine transport in via proton symport (periplasm)
   L-Alanine [periplasm] + H+ [periplasm] → L-Alanine [cytosol] + H+ [cytosol]
   Genes: k141_31_flag_1_multi_201_0000_len_189515_26
   Rhea 29443, 29444; MetaNetX MNXR95704

28. L-arabinose transport via proton antiport (periplasm)
   L-Arabinose [cytosol] + H+ [periplasm] → L-Arabinose [periplasm] + H+ [cytosol]
   Genes: k141_43_flag_1_multi_199_7221_len_358974_109 or k141_46_flag_0_multi_200_9176_len_29280_9
   MetaNetX MNXR95937

29. Arsenite transporter via sodium antiport (periplasm)
   Arsenite [cytosol] + Sodium [periplasm] → Arsenite [periplasm] + Sodium [cytosol]
   Genes: k141_58_flag_1_multi_157_0000_len_462605_314
   MetaNetX MNXR96071

30. L-aspartate transport via ABC system (periplasm), EC 3.6.3.21
   L-Aspartate [periplasm] + ATP [cytosol] + H2O [cytosol] → ADP [cytosol] + L-Aspartate [cytosol] + H+ [cytosol] + Phosphate [cytosol]
   Genes: k141_2_flag_1_multi_167_0000_len_26075_6
   Rhea 29039, 29040; MetaNetX MNXR96103

31. Succinate:aspartate antiporter (periplasm)
   L-Aspartate [periplasm] + Succinate [cytosol] ⇌ L-Aspartate [cytosol] + Succinate [periplasm]
   Rhea 29343, 29344; MetaNetX MNXR104611

32. Succinate transport via proton symport (2 H) (periplasm)
   2 H+ [periplasm] + Succinate [periplasm] → 2 H+ [cytosol] + Succinate [cytosol]
   Genes: k141_13_flag_0_multi_197_9492_len_46664_5
   Rhea 29303, 29304; MetaNetX MNXR104620

33. Aspartate transport via proton symport (2 H) (periplasm)
   L-Aspartate [periplasm] + 2 H+ [periplasm] → L-Aspartate [cytosol] + 2 H+ [cytosol]
   Genes: k141_13_flag_0_multi_197_9492_len_46664_5
   Rhea 29287, 29288; MetaNetX MNXR96104

34. L-aspartate transport in via proton symport (periplasm)
   L-Aspartate [periplasm] + H+ [periplasm] → L-Aspartate [cytosol] + H+ [cytosol]
   Genes: k141_13_flag_0_multi_197_9492_len_46664_32
   MetaNetX MNXR96106

35. Beta-alanine transport in via proton symport (periplasm)
   Beta-Alanine [periplasm] + H+ [periplasm] → Beta-Alanine [cytosol] + H+ [cytosol]
   Genes: k141_31_flag_1_multi_201_0000_len_189515_26
   Rhea 29459, 29460; MetaNetX MNXR96212

36. Butanesulfonate transport via ABC system (periplasm)
   ATP [cytosol] + Butanesulfonate [periplasm] + H2O [cytosol] → ADP [cytosol] + Butanesulfonate [cytosol] + H+ [cytosol] + Phosphate [cytosol]
   Genes: k141_24_flag_1_multi_195_0000_len_71800_65
   MetaNetX MNXR96350

37. Butyrate transport via proton symport, reversible (periplasm)
   Butyrate (n-C4:0) [periplasm] + H+ [periplasm] → Butyrate (n-C4:0) [cytosol] + H+ [cytosol]
   Genes: k141_27_flag_1_multi_208_0000_len_83649_36
   MetaNetX MNXR96353

38. Benzoate transport in via proton symport (periplasm)
   Benzoate [periplasm] + H+ [periplasm] → Benzoate [cytosol] + H+ [cytosol]
   MetaNetX MNXR96371

39. Cadmium (Cd+2) transport out via proton antiport (periplasm)
   Cadmium [cytosol] + H+ [periplasm] + Potassium [periplasm] → Cadmium [periplasm] + H+ [cytosol] + Potassium [cytosol]
   Genes: k141_30_flag_0_multi_214_9835_len_155476_135 or (k141_52_flag_1_multi_166_0000_len_174406_130 and k141_52_flag_1_multi_166_0000_len_174406_131 and k141_52_flag_1_multi_166_0000_len_174406_132)
   MetaNetX MNXR96498

40. Cellobiose transport via PEPPyr PTS
   Cellobiose [extracellular space] + Phosphoenolpyruvate [cytosol] → 6-Phospho-beta-D-glucosyl-(1,4)-D-glucose [cytosol] + Pyruvate [cytosol]
   Genes: k141_30_flag_0_multi_214_9835_len_155476_48 and k141_30_flag_0_multi_214_9835_len_155476_49
   MetaNetX MNXR96586

41. L-Cysteinylglycine (Cys-Gly) transport via ABC system (periplasm)
   ATP [cytosol] + Cys Gly [periplasm] + H2O [cytosol] → ADP [cytosol] + Cys Gly [cytosol] + H+ [cytosol] + Phosphate [cytosol]
   MetaNetX MNXR96656

42. Chitobiose transport via PEP:Pyr PTS (periplasm)
   N,N'-diacetylchitobiose [periplasm] + Phosphoenolpyruvate [cytosol] → Diacetylchitobiose-6-phosphate [cytosol] + Pyruvate [cytosol]
   Genes: k141_30_flag_0_multi_214_9835_len_155476_49
   MetaNetX MNXR138170

43. CO2 transporter via diffusion (periplasm)
   CO2 [periplasm] ⇌ CO2 [cytosol]
   Genes: none (spontaneous)
   MetaNetX MNXR96810

44. Cobalt transport out via proton antiporter (periplasm)
   Co2+ [cytosol] + H+ [periplasm] + Potassium [periplasm] → Co2+ [periplasm] + H+ [cytosol] + Potassium [cytosol]
   Genes: k141_30_flag_0_multi_214_9835_len_155476_135 or (k141_52_flag_1_multi_166_0000_len_174406_130 and k141_52_flag_1_multi_166_0000_len_174406_131 and k141_52_flag_1_multi_166_0000_len_174406_132)
   MetaNetX MNXR96822

45. Chromate transport via ABC system (periplasm)
   ATP [cytosol] + Chromate [periplasm] + H2O [cytosol] → ADP [cytosol] + Chromate [cytosol] + H+ [cytosol] + Phosphate [cytosol]
   Genes: k141_33_flag_1_multi_202_0000_len_348664_104 and k141_33_flag_1_multi_202_0000_len_348664_105 and k141_33_flag_1_multi_202_0000_len_348664_106 and k141_33_flag_1_multi_202_0000_len_348664_107
   MetaNetX MNXR96912

46. Crotonobetaine transport via ABC system (periplasm)
   ATP [cytosol] + Crotonobetaine [periplasm] + H2O [cytosol] → ADP [cytosol] + Crotonobetaine [cytosol] + H+ [cytosol] + Phosphate [cytosol]
   MetaNetX MNXR96938

47. Cronobetaine outward transport (H+ antiport)
   Crotonobetaine [periplasm] + H+ [periplasm] ⇌ Crotonobetaine [cytosol] + H+ [cytosol]
   Genes: k141_31_flag_1_multi_201_0000_len_189515_83 or k141_41_flag_1_multi_216_8667_len_120648_84
   MetaNetX MNXR96939

48. Copper transport via ABC system (periplasm), EC 3.6.3.4
   ATP [cytosol] + Copper [periplasm] + H2O [cytosol] → ADP [cytosol] + Copper [cytosol] + H+ [cytosol] + Phosphate [cytosol]
   Genes: k141_37_flag_1_multi_194_0000_len_181245_137
   Rhea 10376, 10377; MetaNetX MNXR96952

49. D-alanine transport in via proton symport (periplasm)
   D-Alanine [periplasm] + H+ [periplasm] → D-Alanine [cytosol] + H+ [cytosol]
   Genes: k141_31_flag_1_multi_201_0000_len_189515_26
   Rhea 28903, 28904; MetaNetX MNXR97135

50. D-serine transport in via proton symport (periplasm)
   H+ [periplasm] + D-Serine [periplasm] → H+ [cytosol] + D-Serine [cytosol]
   Genes: k141_31_flag_1_multi_201_0000_len_189515_26
   MetaNetX MNXR97798

51. 1-deoxy-d-xyluose transport
   1-deoxy-D-xylulose [periplasm] + H+ [periplasm] → 1-deoxy-D-xylulose [cytosol] + H+ [cytosol]
   MetaNetX MNXR97834

52. Ethanesulfonate transport via ABC system (periplasm)
   ATP [cytosol] + Ethanesulfonate [periplasm] + H2O [cytosol] → ADP [cytosol] + Ethanesulfonate [cytosol] + H+ [cytosol] + Phosphate [cytosol]
   Genes: k141_24_flag_1_multi_195_0000_len_71800_65
   MetaNetX MNXR97977

53. Ethanol reversible transport via diffusion (periplasm)
   Ethanol [periplasm] ⇌ Ethanol [cytosol]
   Genes: none (spontaneous)
   Rhea 35267, 35268; MetaNetX MNXR97980

54. Fatty-acid--CoA ligase (pentanoate / valerate transport via vectoral Co-A coupling)
   ATP [cytosol] + CoA [cytosol] + H+ [periplasm] + Pentanoate [periplasm] → AMP [cytosol] + H+ [cytosol] + Diphosphate [cytosol] + Pentanoyl-CoA [cytosol]
   MetaNetX MNXR99203

55. Iron (III) transport via ABC system (GTP) (periplasm)
   Iron (Fe3+) [periplasm] + GTP [cytosol] + H2O [cytosol] → Iron (Fe3+) [cytosol] + GDP [cytosol] + H+ [cytosol] + Phosphate [cytosol]
   Genes: k141_20_flag_0_multi_221_9796_len_130334_129
   MetaNetX MNXR99513

56. Enterochelin transport (secretion)
   Enterochelin [cytosol] + H+ [periplasm] → Enterochelin [periplasm] + H+ [cytosol]
   Genes: k141_35_flag_1_multi_190_0000_len_74998_7
   Rhea 29435, 29436; MetaNetX MNXR99550

57. Fructose transport via PEP:Pyr PTS (f6p generating) (periplasm)
   D-Fructose [periplasm] + Phosphoenolpyruvate [cytosol] → D-Fructose 6-phosphate [cytosol] + Pyruvate [cytosol]
   Genes: k141_30_flag_0_multi_214_9835_len_155476_49
   MetaNetX MNXR99662

58. D-fructose transport via PEP:Pyr PTS (periplasm)
   D-Fructose [periplasm] + Phosphoenolpyruvate [cytosol] → D-Fructose 1-phosphate [cytosol] + Pyruvate [cytosol]
   Genes: k141_30_flag_0_multi_214_9835_len_155476_49 or (k141_30_flag_0_multi_214_9835_len_155476_48 and k141_30_flag_0_multi_214_9835_len_155476_49)
   MetaNetX MNXR99661

59. L-fucose transport via proton symport (periplasm)
   L-Fucose [periplasm] + H+ [periplasm] → L-Fucose [cytosol] + H+ [cytosol]
   Genes: k141_49_flag_1_multi_219_0000_len_118139_12
   MetaNetX MNXR99703

60. Fumarate transport via diffusion in (periplasm)
   Fumarate [periplasm] ⇌ Fumarate [cytosol]

61. Fumarate transport via proton symport (2 H) (periplasm)
   Fumarate [periplasm] + 2 H+ [periplasm] → Fumarate [cytosol] + 2 H+ [cytosol]
   Genes: k141_13_flag_0_multi_197_9492_len_46664_5
   Rhea 29331, 29332; MetaNetX MNXR99711

62. Sn-glycerol-3-phosphoethanolamine transport via ABC system (periplasm)
   ATP [cytosol] + Sn-Glycero-3-phosphoethanolamine [periplasm] + H2O [cytosol] → ADP [cytosol] + Sn-Glycero-3-phosphoethanolamine [cytosol] + H+ [cytosol] + Phosphate [cytosol]
   Genes: k141_50_flag_1_multi_207_0000_len_33773_34
   MetaNetX MNXR99883

63. Sn-glycerol-3-phosphoglycerol transport via ABC system (periplasm)
   ATP [cytosol] + Glycerophosphoglycerol [periplasm] + H2O [cytosol] → ADP [cytosol] + Glycerophosphoglycerol [cytosol] + H+ [cytosol] + Phosphate [cytosol]
   Genes: k141_50_flag_1_multi_207_0000_len_33773_34
   MetaNetX MNXR99885

64. D-galactose transport via ABC system (periplasm), EC 3.6.3.17
   ATP [cytosol] + D-Galactose [periplasm] + H2O [cytosol] → ADP [cytosol] + D-Galactose [cytosol] + H+ [cytosol] + Phosphate [cytosol]
   Genes: k141_28_flag_0_multi_209_7749_len_142197_69
   MetaNetX MNXR100023

65. D-galactose transport in via proton symport (periplasm)
   D-Galactose [periplasm] + H+ [periplasm] → D-Galactose [cytosol] + H+ [cytosol]
   Genes: k141_31_flag_1_multi_201_0000_len_189515_12
   Rhea 29019, 29020; MetaNetX MNXR100026

66. D-glucose transport via PEP:Pyr PTS (periplasm)
   D-Glucose [periplasm] + Phosphoenolpyruvate [cytosol] → D-Glucose 6-phosphate [cytosol] + Pyruvate [cytosol]
   Genes: k141_30_flag_0_multi_214_9835_len_155476_49
   MetaNetX MNXR100237

67. D-glucose transport in via proton symport (periplasm)
   D-Glucose [periplasm] + H+ [periplasm] → D-Glucose [cytosol] + H+ [cytosol]
   Genes: k141_31_flag_1_multi_201_0000_len_189515_12
   MetaNetX MNXR100238

68. L-glutamate transport via ABC system (periplasm), EC 3.6.3.21
   ATP [cytosol] + L-Glutamate [periplasm] + H2O [cytosol] → ADP [cytosol] + L-Glutamate [cytosol] + H+ [cytosol] + Phosphate [cytosol]
   Genes: k141_2_flag_1_multi_167_0000_len_26075_6
   Rhea 29035, 29036; MetaNetX MNXR100299

69. L-glutamate transport via proton symport, reversible (periplasm)
   L-Glutamate [periplasm] + H+ [periplasm] → L-Glutamate [cytosol] + H+ [cytosol]
   Genes: k141_13_flag_0_multi_197_9492_len_46664_32
   MetaNetX MNXR100300

70. Sn-Glycerol 2-phosphate transport via ABC system (periplasm)
   ATP [cytosol] + Glycerol 2-phosphate [periplasm] + H2O [cytosol] → ADP [cytosol] + Glycerol 2-phosphate [cytosol] + H+ [cytosol] + Phosphate [cytosol]
   Genes: k141_50_flag_1_multi_207_0000_len_33773_34
   Rhea 34759, 34760; MetaNetX MNXR100318

71. Sn-Glycerol 3-phosphate transport via ABC system (periplasm), EC 3.6.3.20
   ATP [cytosol] + Glycerol 3-phosphate [periplasm] + H2O [cytosol] → ADP [cytosol] + Glycerol 3-phosphate [cytosol] + H+ [cytosol] + Phosphate [cytosol]
   Genes: k141_50_flag_1_multi_207_0000_len_33773_34
   Rhea 21668, 21669; MetaNetX MNXR100320

72. Glycerol transport via channel (periplasm)
   Glycerol [cytosol] ⇌ Glycerol [periplasm]
   Genes: none (spontaneous)
   Rhea 29675, 29676; MetaNetX MNXR100343

73. Glutathione export via ABC system (cytoplasm to periplasm)
   ATP [cytosol] + Reduced glutathione [cytosol] + H2O [cytosol] → ADP [cytosol] + Reduced glutathione [periplasm] + H+ [cytosol] + Phosphate [cytosol]
   Genes: k141_43_flag_1_multi_199_7221_len_358974_148
   Rhea 29787, 29788; MetaNetX MNXR100447

74. H2O transport via diffusion (periplasm)
   H2O [periplasm] ⇌ H2O [cytosol]
   Genes: k141_52_flag_1_multi_166_0000_len_174406_36 (can also be spontaneous)
   Rhea 29667, 29668; MetaNetX MNXR98641

75. Hydrogen transport diffusion (periplasm)
   Hydrogen [periplasm] ⇌ Hydrogen [cytosol]
   Genes: none (spontaneous)
   MetaNetX MNXR100495

76. Hexanoate transport via proton symport, reversible (periplasm)
   H+ [periplasm] + Hexanoate (n-C6:0) [periplasm] → H+ [cytosol] + Hexanoate (n-C6:0) [cytosol]
   Genes: k141_27_flag_1_multi_208_0000_len_83649_36
   MetaNetX MNXR100622

77. H+/K+ gastric/non-gastric P-ATPase and ABC ATPase (periplasm), EC 3.6.3.10, 3.6.3.12
   ATP [cytosol] + H2O [cytosol] + Potassium [periplasm] → ADP [cytosol] + H+ [periplasm] + Potassium [cytosol] + Phosphate [cytosol]
   Genes: k141_33_flag_1_multi_202_0000_len_348664_229 and k141_33_flag_1_multi_202_0000_len_348664_233
   Rhea 16777, 16778; MetaNetX MNXR100657

78. L-homoserineserine efflux via proton symport
   H+ [periplasm] + L-Homoserine [cytosol] → H+ [cytosol] + L-Homoserine [periplasm]
   Genes: k141_33_flag_1_multi_202_0000_len_348664_34
   Rhea 29003, 29004; MetaNetX MNXR100676

79. L-isoleucine transport via ABC system (periplasm)
   ATP [cytosol] + H2O [cytosol] + L-Isoleucine [periplasm] → ADP [cytosol] + H+ [cytosol] + L-Isoleucine [cytosol] + Phosphate [cytosol]
   Genes: k141_58_flag_1_multi_157_0000_len_462605_83
   Rhea 29819, 29820; MetaNetX MNXR100821

80. Indole transport via proton symport, irreversible (periplasm)
   H+ [periplasm] + Indole [periplasm] → H+ [cytosol] + Indole [cytosol]
   Genes: k141_34_flag_1_multi_208_0000_len_261654_219 or (k141_31_flag_1_multi_201_0000_len_189515_23 and k141_34_flag_1_multi_208_0000_len_261654_220) or (k141_34_flag_1_multi_208_0000_len_261654_219 and k141_3_flag_1_multi_193_0000_len_34171_33)
   Rhea 29227, 29228; MetaNetX MNXR100835

81. Isethionate transport via ABC system (periplasm)
   ATP [cytosol] + H2O [cytosol] + Isethionic acid [periplasm] → ADP [cytosol] + H+ [cytosol] + Isethionic acid [cytosol] + Phosphate [cytosol]
   Genes: k141_24_flag_1_multi_195_0000_len_71800_65
   MetaNetX MNXR100880

82. Lactose transport via proton aniport (periplasm)
   H+ [periplasm] + Lactose [cytosol] → H+ [cytosol] + Lactose [periplasm]
   Genes: k141_43_flag_1_multi_199_7221_len_358974_109 or k141_46_flag_0_multi_200_9176_len_29280_9
   Rhea 28863, 28864; MetaNetX MNXR101026

83. L-leucine transport via ABC system (periplasm)
   ATP [cytosol] + H2O [cytosol] + L-Leucine [periplasm] → ADP [cytosol] + H+ [cytosol] + L-Leucine [cytosol] + Phosphate [cytosol]
   Genes: k141_58_flag_1_multi_157_0000_len_462605_83
   Rhea 29807, 29808; MetaNetX MNXR101054

84. D-Malate transport via proton symport (2 H) (periplasm)
   2 H+ [periplasm] + D-Malate [periplasm] → 2 H+ [cytosol] + D-Malate [cytosol]
   Genes: k141_13_flag_0_multi_197_9492_len_46664_5
   Rhea 28715, 28716; MetaNetX MNXR101340

85. Malate transport via proton symport (2 H) (periplasm)
   2 H+ [periplasm] + L-Malate [periplasm] → 2 H+ [cytosol] + L-Malate [cytosol]
   Genes: k141_13_flag_0_multi_197_9492_len_46664_5
   Rhea 29339, 29340; MetaNetX MNXR101370

86. Cytosine transport in via proton symport  periplasm
   5-Methylcytosine [periplasm] + H+ [periplasm] → 5-Methylcytosine [cytosol] + H+ [cytosol]

87. Melibiose transport in via antiport (periplasm)
   H+ [periplasm] + Melibiose [cytosol] → H+ [cytosol] + Melibiose [periplasm]
   Genes: k141_43_flag_1_multi_199_7221_len_358974_109 or k141_46_flag_0_multi_200_9176_len_29280_9
   MetaNetX MNXR138588

88. Methanol reversible transport via diffusion (periplasm)
   Methanol [periplasm] ⇌ Methanol [cytosol]
   Genes: none (spontaneous)
   Rhea 34871, 34872; MetaNetX MNXR101464

89. L-methionine transport via ABC system (periplasm)
   ATP [cytosol] + H2O [cytosol] + L-Methionine [periplasm] → ADP [cytosol] + H+ [cytosol] + L-Methionine [cytosol] + Phosphate [cytosol]
   Genes: k141_34_flag_1_multi_208_0000_len_261654_149 or (k141_34_flag_1_multi_208_0000_len_261654_149 and k141_34_flag_1_multi_208_0000_len_261654_151) or (k141_34_flag_1_multi_208_0000_len_261654_151 and k141_58_flag_1_multi_157_0000_len_462605_326)
   Rhea 29779, 29780; MetaNetX MNXR101489

90. Magnesium transport in via proton symport (periplasm)
   H+ [periplasm] + Magnesium [periplasm] → H+ [cytosol] + Magnesium [cytosol]
   Genes: k141_56_flag_0_multi_154_9722_len_66666_35
   MetaNetX MNXR101553

91. Manganese (Mn+2) transport in via proton symport (periplasm)
   H+ [periplasm] + Manganese [periplasm] → H+ [cytosol] + Manganese [cytosol]
   Genes: k141_43_flag_1_multi_199_7221_len_358974_110
   Rhea 29007, 29008; MetaNetX MNXR101681

92. Methanesulfonate transport via ABC system (periplasm)
   ATP [cytosol] + H2O [cytosol] + Methanesulfonate [periplasm] → ADP [cytosol] + H+ [cytosol] + Methanesulfonate [cytosol] + Phosphate [cytosol]
   Genes: k141_24_flag_1_multi_195_0000_len_71800_65
   MetaNetX MNXR101741

93. Nickel transport out via antiport (periplasm)
   H+ [periplasm] + Potassium [periplasm] + Nickel [cytosol] → H+ [cytosol] + Potassium [cytosol] + Nickel [periplasm]
   Genes: k141_30_flag_0_multi_214_9835_len_155476_135 or (k141_52_flag_1_multi_166_0000_len_174406_130 and k141_52_flag_1_multi_166_0000_len_174406_131 and k141_52_flag_1_multi_166_0000_len_174406_132)
   MetaNetX MNXR101957

94. Nitrate transport in via proton symport (periplasm)
   H+ [periplasm] + Nitrate [periplasm] → H+ [cytosol] + Nitrate [cytosol]
   Genes: k141_52_flag_1_multi_166_0000_len_174406_63
   MetaNetX MNXR101993

95. Oxaloacetate transport via proton symport 2 H  periplasm
   2 H+ [periplasm] + Oxaloacetate [periplasm] → 2 H+ [cytosol] + Oxaloacetate [cytosol]
   Genes: k141_13_flag_0_multi_197_9492_len_46664_5
   MetaNetX MNXR102101

Subsystem: Transport, Inner Membrane